Porphyrin and chlorophyll metabolism in Clostridium botulinum A str. Hall
Subsystem of KBase model GCF_000017045.1, a genome-scale metabolic model of Clostridium botulinum A str. Hall. It holds 30 reactions and 17 genes.
The model file names no subsystems; reactions are grouped by the subsystem or pathway that their identifiers have in BiGG, VMH, KEGG or MetaCyc, so a group may be only a fragment of its pathway.

1. S-Adenosyl-L-methionine:precorrin-4 C20-methyltransferase (rxn02775_c0), EC 2.1.1.130
   S-Adenosyl-L-methionine + Precorrin 2 ⇌ S-Adenosyl-homocysteine + H+ + Precorrin 3A  (cytosol)
   Genes: CLC_1002

2. cobalt-precorrin-4 methyltransferase (rxn04048_c0), EC 2.1.1.133
   S-Adenosyl-L-methionine + Cobalt-precorrin 4 ⇌ S-Adenosyl-homocysteine + H+ + Cobalt-precorrin 5  (cytosol)
   Genes: CLC_1003

3. S-adenosyl-L-methionine:precorrin-4 C11 methyltransferase (rxn03514_c0), EC 2.1.1.133
   S-Adenosyl-L-methionine + Precorrin 4 ⇌ S-Adenosyl-homocysteine + H+ + Precorrin 5  (cytosol)
   Genes: CLC_1003

4. S-Adenosyl-L-methionine:precorrin-3B C17-methyltransferase (rxn03513_c0), EC 2.1.1.131
   S-Adenosyl-L-methionine + Precorrin 3B ⇌ S-Adenosyl-homocysteine + 2 H+ + Precorrin 4  (cytosol)
   Genes: CLC_1005

5. precorrin-3B C17-methyltransferase (rxn04047_c0), EC 2.1.1.131
   S-Adenosyl-L-methionine + Cobalt-precorrin 3 ⇌ S-Adenosyl-homocysteine + Cobalt-precorrin 4  (cytosol)
   Genes: CLC_1005

6. ATP:cob(I)yrinic acid-a,c-diamide Cobeta-adenosyltransferase (rxn03535_c0), EC 2.5.1.17
   ATP + H+ + Cob(I)yrinate diamide ⇌ Triphosphate + Adenosyl cobyrinate diamide  (cytosol)
   Genes: CLC_1010

7. ATP:cobinamide Cobeta-adenosyltransferase (rxn05029_c0), EC 2.5.1.17
   ATP + H+ + Cobinamide ⇌ Triphosphate + Adenosyl cobinamide  (cytosol)
   Genes: CLC_1010

8. Adenosyl cobinamide kinase (rxn03536_c0), EC 2.7.1.156
   ATP + Adenosyl cobinamide ⇌ ADP + H+ + Adenosyl cobinamide phosphate  (cytosol)
   Genes: CLC_0964

9. adenosylcobyric acid:(R)-1-aminopropan-2-yl phosphate ligase (rxn04384_c0), EC 6.3.1.10
   ATP + (R)-1-Aminopropan-2-yl phosphate + Adenosylcobyric acid ⇌ ADP + Phosphate + H+ + Adenosyl cobinamide phosphate  (cytosol)
   Genes: CLC_0969

10. Adenosyl cobinamide phosphate guanyltransferase (rxn03537_c0), EC 2.7.7.62
   GTP + Adenosyl cobinamide phosphate ⇌ PPi + H+ + Adenosylcobinamide-GDP  (cytosol)
   Genes: CLC_0964

11. Adenosylcobalamin 5'-phosphate synthase (rxn03538_c0), EC 2.7.8.26
   alpha-Ribazole + Adenosylcobinamide-GDP ⇌ H+ + GMP + Calomide  (cytosol)
   Genes: CLC_0876

12. rxn04413 (rxn04413_c0), EC 2.7.1.156
   GTP + Adenosyl cobinamide ⇌ GDP + H+ + Adenosyl cobinamide phosphate  (cytosol)
   Genes: CLC_0964

13. adenosylcobyric acid:(R)-1-aminopropan-2-ol ligase (ADP-forming) (rxn05054_c0), EC 6.3.1.10
   ATP + 1-Aminopropan-2-ol + Adenosylcobyric acid ⇌ ADP + Phosphate + H+ + Adenosyl cobinamide  (cytosol)
   Genes: CLC_0969

14. adenosylcobyric acid synthase (glutamine-hydrolysing) (rxn03540_c0), EC 6.3.5.10
   4 H2O + 4 ATP + 4 L-Glutamine + Adenosyl cobyrinate diamide ⇌ 4 ADP + 4 Phosphate + 4 L-Glutamate + 4 H+ + Adenosylcobyric acid  (cytosol)
   Genes: CLC_0968

15. L-Glutamate:tRNA(Glu) ligase (AMP-forming) (rxn06937_c0), EC 6.1.1.17, 6.1.1.24
   ATP + L-Glutamate + tRNA-Glu → PPi + AMP + H+ + L-Glutamyl-tRNA-Glu  (cytosol)
   Genes: CLC_1146

16. 5-aminolevulinate hydro-lyase (adding 5-aminolevulinate and cyclizing; porphobilinogen-forming) (rxn00029_c0), EC 4.2.1.24
   2 5-Aminolevulinate → 2 H2O + H+ + Porphobilinogen  (cytosol)
   Genes: CLC_0978

17. porphobilinogen:(4-[2-carboxyethyl]-3-[carboxymethyl]pyrrol-2-yl)methyltransferase (hydrolysing) (rxn00060_c0), EC 2.5.1.61, 4.3.1.8
   H2O + 4 Porphobilinogen → 4 NH3 + Hydroxymethylbilane  (cytosol)
   Genes: CLC_0975

18. Hydroxymethylbilane hydro-lyase(cyclizing) (rxn02264_c0), EC 4.2.1.75
   Hydroxymethylbilane ⇌ H2O + UroporphyrinogenIII  (cytosol)
   Genes: CLC_0976

19. Uroporphyrinogen-III carboxy-lyase (rxn02288_c0), EC 4.1.1.37
   4 H+ + UroporphyrinogenIII → 4 CO2 + CoproporphyrinogenIII  (cytosol)

20. Coproporphyrinogen:oxygen oxidoreductase(decarboxylating) (rxn02303_c0), EC 1.3.3.3
   O2 + 2 H+ + CoproporphyrinogenIII ⇌ 2 H2O + 2 CO2 + ProtoporphyrinogenIX  (cytosol)
   Genes: CLC_2858

21. L-threonine-O-3-phosphate carboxy-lyase (rxn04385_c0), EC 4.1.1.81
   H+ + L-Threonine phosphate → CO2 + (R)-1-Aminopropan-2-yl phosphate  (cytosol)
   Genes: CLC_0970

22. precorrin-8X methylmutase (rxn04052_c0), EC 5.4.1.2, 5.4.99.60
   2 H+ + Cobalt-precorrin 8 ⇌ Cobyrinate  (cytosol)
   Genes: CLC_0980

23. S-Adenosyl-L-methionine:uroporphyrin-III C-methyltransferase (rxn02056_c0), EC 4.99.1.4
   2 H+ + Siroheme ⇌ Sirohydrochlorin + Fe2+  (cytosol)
   Genes: CLC_1008

24. sirohydrochlorin cobalt-lyase (rxn04045_c0), EC 4.99.1.3
   Co2+ + Sirohydrochlorin ⇌ 2 H+ + Cobalt-precorrin 2  (cytosol)
   Genes: CLC_1008

25. protoheme ferro-lyase (protoporphyrin-forming) (rxn00224_c0), EC 4.99.1.1
   Protoporphyrin + Fe2+ → Heme + 2 H+  (cytosol)

26. Precorrin 8X 11,12-methylmutase (rxn03512_c0), EC 5.4.1.2, 5.4.99.61
   3 H+ + Precorrin 8 ⇌ Hydrogenobyrinate  (cytosol)
   Genes: CLC_0980

27. Nicotinate-nucleotide:dimethylbenzimidazole phospho-D-ribosyltransferase (rxn02897_c0), EC 2.4.2.21
   Nicotinate ribonucleotide + Dimethylbenzimidazole → H+ + Niacin + alpha-Ribazole 5'-phosphate  (cytosol)

28. alpha-ribazole 5-phosphate phosphatase (rxn03150_c0), EC 3.1.3.73
   H2O + alpha-Ribazole 5'-phosphate → Phosphate + alpha-Ribazole  (cytosol)
   Genes: CLC_0874

29. S-Adenosyl-L-methionine:uroporphyrin-III C-methyltransferase (rxn02774_c0), EC 1.3.1.76
   NAD + Precorrin 2 → NADH + 2 H+ + Sirohydrochlorin  (cytosol)

30. Protoporphyrinogen-IX:oxygen oxidoreductase (rxn02304_c0), EC 1.3.3.4
   6 H2O + 2 Protoporphyrin → 3 O2 + 2 ProtoporphyrinogenIX  (cytosol)